One subsystem of Lactobacillus crispatus strain ATCC 33820 (Tjmoutinho/Lactobacillus), a genome-scale metabolic model of Lactobacillus crispatus: 14 reactions and 15 genes.
The model file names no subsystems; reactions are grouped by the subsystem or pathway that their identifiers have in BiGG, VMH, KEGG or MetaCyc, so a group may be only a fragment of its pathway.

reaction | equation | compartment | EC | gene rule | PMID
UTP:D-Tagatose 6-phosphate 1-phosphotransferase | UTP + D-Tagatose 6-phosphate <-> UDP + H+ + D-Tagatose 1,6-biphosphate | cytosol | 2.7.1.11 | 47770__SBML_DOT@SBML_DOT__peg_._1291 or 47770__SBML_DOT@SBML_DOT__peg_._1292 | -
CTP:D-Tagatose 6-phosphate 1-phosphotransferase | CTP + D-Tagatose 6-phosphate <-> H+ + CDP + D-Tagatose 1,6-biphosphate | cytosol | 2.7.1.11 | 47770__SBML_DOT@SBML_DOT__peg_._1291 or 47770__SBML_DOT@SBML_DOT__peg_._1292 | -
ATP:D-tagatose-6-phosphate 1-phosphotransferase | ATP + D-Tagatose 6-phosphate <-> ADP + H+ + D-Tagatose 1,6-biphosphate | cytosol | 2.7.1.11, 2.7.1.144, 2.7.1.56 | 47770__SBML_DOT@SBML_DOT__peg_._1492 or 47770__SBML_DOT@SBML_DOT__peg_._105 or (47770__SBML_DOT@SBML_DOT__peg_._1291 or 47770__SBML_DOT@SBML_DOT__peg_._1292) or 47770__SBML_DOT@SBML_DOT__peg_._1210 | -
ITP:D-Tagatose 6-phosphate 1-phosphotransferase | ITP + D-Tagatose 6-phosphate <-> H+ + IDP + D-Tagatose 1,6-biphosphate | cytosol | 2.7.1.11 | 47770__SBML_DOT@SBML_DOT__peg_._1291 or 47770__SBML_DOT@SBML_DOT__peg_._1292 | -
UDPglucose 4-epimerase | UDP-glucose <-> UDP-galactose | cytosol | 5.1.3.2 | 47770__SBML_DOT@SBML_DOT__peg_._1204 | -
UDP-D-galactopyranose furanomutase | UDP-galactose <-> UDP-D-galacto-1,4-furanose | cytosol | 5.4.99.9 | 47770__SBML_DOT@SBML_DOT__peg_._1549 | -
UTP:alpha-D-galactose-1-phosphate uridylyltransferase | UTP + D-Galactose 1-phosphate <-> PPi + UDP-galactose | cytosol | 2.7.7.10 | 47770__SBML_DOT@SBML_DOT__peg_._1070 or 47770__SBML_DOT@SBML_DOT__peg_._1211 | -
a-galactosidase (stachyose) | H2O + Stachyose -> Galactose + Melitose | cytosol | 3.2.1.22 | 47770__SBML_DOT@SBML_DOT__peg_._1757 | -
melibiose galactohydrolase | H2O + Melibiose <-> D-Glucose + Galactose | cytosol | 3.2.1.22 | 47770__SBML_DOT@SBML_DOT__peg_._1757 | -
ATP:D-galactose 1-phosphotransferase | ATP + Galactose <-> ADP + H+ + D-Galactose 1-phosphate | cytosol | 2.7.1.6 | 47770__SBML_DOT@SBML_DOT__peg_._1210 | -
Raffinose galactohydrolase | H2O + Melitose -> Sucrose + Galactose | cytosol | 3.2.1.22 | 47770__SBML_DOT@SBML_DOT__peg_._1757 | -
sucrose glucohydrolase | H2O + Sucrose -> D-Glucose + D-Fructose | cytosol | 3.2.1.10, 3.2.1.20, 3.2.1.48 | 47770__SBML_DOT@SBML_DOT__peg_._1614 or 47770__SBML_DOT@SBML_DOT__peg_._1824 or 47770__SBML_DOT@SBML_DOT__peg_._1972 or 47770__SBML_DOT@SBML_DOT__peg_._280 | -
Lactose 6-phosphate 6-phosphogalactohydrolase | H2O + Lactose-6-phosphate -> beta-D-Glucose + 6-Phospho-D-galactose | cytosol | 3.2.1.85 | 47770__SBML_DOT@SBML_DOT__peg_._1215 | -
rxn03838 | H2O + Manninotriose -> Galactose + Melibiose | cytosol | 3.2.1.22 | 47770__SBML_DOT@SBML_DOT__peg_._1757 | -

Subsystem: Galactose metabolism